Microbial metabolism in diverse environments - Auricularia subglabra (part 1 of 2)
KEGG pathway adl01120
Organism: Auricularia subglabra (Eukaryotes > Fungi > Basidiomycetes > Agaricomycetes)
The steps and any description are KEGG's general ones. This genome's genes are matched to them by orthology.
Class: Pathway map

Pentose phosphate pathway, oxidative phase, glucose-6P => ribulose-5P (module M00006, complete in this genome)
Step 1: beta-D-Glucose 6-phosphate <=> D-Glucono-1,5-lactone 6-phosphate. beta-D-Glucose 6-phosphate + NADP+ <=> D-Glucono-1,5-lactone 6-phosphate + NADPH + H+ (R02736, EC 1.1.1.363, 1.1.1.49). Catalysed by glucose-6-phosphate 1-dehydrogenase: AURDEDRAFT_110495. Alternatively: beta-D-Glucose 6-phosphate + NAD+ <=> D-Glucono-1,5-lactone 6-phosphate + NADH + H+ (R10907, EC 1.1.1.363). Catalysed by glucose-6-phosphate 1-dehydrogenase: AURDEDRAFT_110495.
Step 2: D-Glucono-1,5-lactone 6-phosphate <=> 6-Phospho-D-gluconate. D-Glucono-1,5-lactone 6-phosphate + H2O <=> 6-Phospho-D-gluconate (R02035, EC 3.1.1.31). Catalysed by 6-phosphogluconolactonase: AURDEDRAFT_50056.
Step 3: 6-Phospho-D-gluconate <=> D-Ribulose 5-phosphate. 6-Phospho-D-gluconate + NADP+ <=> D-Ribulose 5-phosphate + CO2 + NADPH + H+ (R01528, EC 1.1.1.44). Catalysed by 6-phosphogluconate dehydrogenase: AURDEDRAFT_111632. Alternatively: 6-Phospho-D-gluconate + NAD+ <=> D-Ribulose 5-phosphate + CO2 + NADH + H+ (R10221, EC 1.1.1.343). Catalysed by 6-phosphogluconate dehydrogenase: AURDEDRAFT_111632.

Assimilatory sulfate reduction, sulfate => H2S (module M00176, complete in this genome)
Step 1: Sulfate <=> Adenylyl sulfate. ATP + Sulfate <=> Diphosphate + Adenylyl sulfate (R00529, EC 2.7.7.4). Catalysed by sulfate adenylyltransferase: AURDEDRAFT_111222.
Step 2: Adenylyl sulfate <=> 3'-Phosphoadenylyl sulfate. ATP + Adenylyl sulfate <=> ADP + 3'-Phosphoadenylyl sulfate (R00509, EC 2.7.1.25). Catalysed by adenylylsulfate kinase: AURDEDRAFT_116651, AURDEDRAFT_117354.
Step 3: 3'-Phosphoadenylyl sulfate <=> Sulfite. Thioredoxin + 3'-Phosphoadenylyl sulfate <=> Thioredoxin disulfide + Sulfite + Adenosine 3',5'-bisphosphate (R02021, EC 1.8.4.8). Catalysed by phosphoadenosine phosphosulfate reductase: AURDEDRAFT_141678.
Step 4: Sulfite <=> Hydrogen sulfide. Hydrogen sulfide + 3 NADP+ + 3 H2O <=> Sulfite + 3 NADPH + 3 H+ (R00858, EC 1.8.1.2). Catalysed by sulfite reductase (NADPH) flavoprotein alpha-component: AURDEDRAFT_80425; sulfite reductase (NADPH) hemoprotein beta-component: AURDEDRAFT_113263.

Pentose phosphate pathway (Pentose phosphate cycle) (module M00004, partly present)
Step 1: beta-D-Glucose 6-phosphate <=> D-Glucono-1,5-lactone 6-phosphate. Reaction R02736 (AURDEDRAFT_110495), as in step 1 of module M00006. Alternatively: Reaction R10907 (AURDEDRAFT_110495), as in step 1 of module M00006.
Step 2: D-Glucono-1,5-lactone 6-phosphate <=> 6-Phospho-D-gluconate. Reaction R02035 (AURDEDRAFT_50056), as in step 2 of module M00006.
Step 3: 6-Phospho-D-gluconate <=> D-Ribulose 5-phosphate. Reaction R01528 (AURDEDRAFT_111632), as in step 3 of module M00006. Alternatively: Reaction R10221 (AURDEDRAFT_111632), as in step 3 of module M00006.
Step 4: D-Ribulose 5-phosphate <=> D-Xylulose 5-phosphate. Reaction R01529. No gene is listed for this step.
Step 5: From the product of step 3: D-Ribulose 5-phosphate <=> D-Ribose 5-phosphate. D-Ribose 5-phosphate <=> D-Ribulose 5-phosphate (R01056, EC 5.3.1.6). Catalysed by ribose 5-phosphate isomerase A: AURDEDRAFT_115686.
Step 6: D-Ribose 5-phosphate + D-Xylulose 5-phosphate <=> Sedoheptulose 7-phosphate + D-Glyceraldehyde 3-phosphate. Reaction R01641. No gene is listed for this step.
Step 7: Sedoheptulose 7-phosphate + D-Glyceraldehyde 3-phosphate <=> D-Erythrose 4-phosphate + D-Fructose 6-phosphate (R08575, EC 2.2.1.2). Catalysed by transaldolase: AURDEDRAFT_135511, AURDEDRAFT_170354.
Step 8: D-Erythrose 4-phosphate + D-Xylulose 5-phosphate <=> D-Fructose 6-phosphate + D-Glyceraldehyde 3-phosphate. Reaction R01067. No gene is listed for this step.
Step 9: D-Fructose 6-phosphate <=> alpha-D-Glucose 6-phosphate. alpha-D-Glucose 6-phosphate <=> D-Fructose 6-phosphate (R13199, EC 5.3.1.9). Catalysed by glucose-6-phosphate isomerase: AURDEDRAFT_110258.
Step 10: alpha-D-Glucose 6-phosphate <=> beta-D-Glucose 6-phosphate (R02739, EC 5.1.3.15, 5.3.1.9). Catalysed by glucose-6-phosphate 1-epimerase: AURDEDRAFT_113364; glucose-6-phosphate isomerase: AURDEDRAFT_110258.

Reductive pentose phosphate cycle (Calvin cycle) (module M00165, partly present)
Step 1: CO2 + D-Ribulose 1,5-bisphosphate <=> 3-Phospho-D-glycerate. Reaction R00024. No gene is listed for this step.
Step 2: 3-Phospho-D-glycerate <=> 3-Phospho-D-glyceroyl phosphate. ATP + 3-Phospho-D-glycerate <=> ADP + 3-Phospho-D-glyceroyl phosphate (R01512, EC 2.7.2.3). Catalysed by phosphoglycerate kinase: AURDEDRAFT_111038.
Step 3: 3-Phospho-D-glyceroyl phosphate <=> D-Glyceraldehyde 3-phosphate. D-Glyceraldehyde 3-phosphate + Orthophosphate + NAD+ <=> 3-Phospho-D-glyceroyl phosphate + NADH + H+ (R01061, EC 1.2.1.12). Catalysed by glyceraldehyde 3-phosphate dehydrogenase (phosphorylating): AURDEDRAFT_152103.
Step 4: D-Glyceraldehyde 3-phosphate <=> Glycerone phosphate (R01015, EC 5.3.1.1). Catalysed by triosephosphate isomerase (TIM): AURDEDRAFT_115942.
Step 5: D-Glyceraldehyde 3-phosphate + Glycerone phosphate <=> D-Fructose 1,6-bisphosphate. D-Fructose 1,6-bisphosphate <=> Glycerone phosphate + D-Glyceraldehyde 3-phosphate (R01068, EC 4.1.2.13). Catalysed by fructose-bisphosphate aldolase, class II: AURDEDRAFT_112497.
Step 6: D-Fructose 1,6-bisphosphate <=> D-Fructose 6-phosphate. D-Fructose 1,6-bisphosphate + H2O <=> D-Fructose 6-phosphate + Orthophosphate (R00762, EC 3.1.3.11). Catalysed by fructose-1,6-bisphosphatase I: AURDEDRAFT_53932, AURDEDRAFT_88250.
Step 7: D-Fructose 6-phosphate + D-Glyceraldehyde 3-phosphate <=> D-Erythrose 4-phosphate + D-Xylulose 5-phosphate. Reaction R01067. No gene is listed for this step.
Step 8: D-Erythrose 4-phosphate + Glycerone phosphate <=> Sedoheptulose 1,7-bisphosphate. Sedoheptulose 1,7-bisphosphate <=> Glycerone phosphate + D-Erythrose 4-phosphate (R01829, EC 4.1.2.13). Catalysed by fructose-bisphosphate aldolase, class II: AURDEDRAFT_112497.
Step 9: From the product of step 7: D-Erythrose 4-phosphate + D-Fructose 6-phosphate <=> Sedoheptulose 7-phosphate + D-Glyceraldehyde 3-phosphate. Reaction R08575 (AURDEDRAFT_135511, AURDEDRAFT_170354), as in step 7 of module M00004.
Step 10: From the product of step 8: Sedoheptulose 1,7-bisphosphate <=> Sedoheptulose 7-phosphate. Reaction R01845. No gene is listed for this step.
Step 11: Sedoheptulose 7-phosphate + D-Glyceraldehyde 3-phosphate <=> D-Ribose 5-phosphate + D-Xylulose 5-phosphate. Reaction R01641. No gene is listed for this step.
Step 12: D-Ribose 5-phosphate <=> D-Ribulose 5-phosphate. Reaction R01056 (AURDEDRAFT_115686), as in step 5 of module M00004.
Step 13: From the product of step 11: D-Xylulose 5-phosphate <=> D-Ribulose 5-phosphate. Reaction R01529. No gene is listed for this step.
Step 14: D-Ribulose 5-phosphate <=> D-Ribulose 1,5-bisphosphate. Reaction R01523. No gene is listed for this step.

C4-dicarboxylic acid cycle, phosphoenolpyruvate carboxykinase type (module M00170, partly present)
Step 1: Phosphoenolpyruvate <=> Oxaloacetate. Reaction R00345. No gene is listed for this step.
Step 2: Oxaloacetate <=> L-Aspartate. L-Aspartate + 2-Oxoglutarate <=> Oxaloacetate + L-Glutamate (R00355, EC 2.6.1.1). Catalysed by aspartate aminotransferase, cytoplasmic: AURDEDRAFT_180660; aspartate aminotransferase, mitochondrial: AURDEDRAFT_111475.
Step 3: L-Aspartate <=> Oxaloacetate. Reaction R00355 (AURDEDRAFT_180660, AURDEDRAFT_111475), as in step 2 of module M00170.
Step 4: Oxaloacetate <=> Phosphoenolpyruvate. ATP + Oxaloacetate <=> ADP + Phosphoenolpyruvate + CO2 (R00341, EC 4.1.1.49). Catalysed by phosphoenolpyruvate carboxykinase (ATP): AURDEDRAFT_116763.

Assimilatory nitrate reduction, nitrate => ammonia (module M00531, partly present)
Step 1: Nitrate <=> Nitrite. Nitrite + NAD+ + H2O <=> Nitrate + NADH + H+ (R00794, EC 1.7.1.1, 1.7.1.2). Catalysed by nitrate reductase (NAD(P)H): AURDEDRAFT_158237, AURDEDRAFT_174664, AURDEDRAFT_177759. Alternatively: Nitrite + NADP+ + H2O <=> Nitrate + NADPH + H+ (R00796, EC 1.7.1.2, 1.7.1.3). Catalysed by nitrate reductase (NAD(P)H): AURDEDRAFT_158237, AURDEDRAFT_174664, AURDEDRAFT_177759.
Step 2: Nitrite <=> Ammonia. Reaction R00790 or R00787 or R00789. No gene is listed for this step.

Further reactions
Acetyl-CoA <=> Malonyl-CoA. ATP + Acetyl-CoA + HCO3- <=> ADP + Orthophosphate + Malonyl-CoA (R00742, EC 6.4.1.2). Catalysed by acetyl-CoA carboxylase / biotin carboxylase 1: AURDEDRAFT_117527.
3-Hydroxypropionyl-CoA <=> Propenoyl-CoA. 3-Hydroxypropionyl-CoA <=> Propenoyl-CoA + H2O (R03045, EC 4.2.1.17). Catalysed by enoyl-CoA hydratase: AURDEDRAFT_143741, AURDEDRAFT_89455.
Succinate <=> Fumarate. Quinone + Succinate <=> Hydroquinone + Fumarate (R02164, EC 1.3.5.1). Catalysed by succinate dehydrogenase (ubiquinone) flavoprotein subunit: AURDEDRAFT_111947; succinate dehydrogenase (ubiquinone) iron-sulfur subunit: AURDEDRAFT_115303; succinate dehydrogenase (ubiquinone) cytochrome b560 subunit: AURDEDRAFT_112784; succinate dehydrogenase (ubiquinone) membrane anchor subunit: AURDEDRAFT_114629, AURDEDRAFT_115600.
Fumarate <=> (S)-Malate. (S)-Malate <=> Fumarate + H2O (R01082, EC 4.2.1.2). Catalysed by fumarate hydratase, class II: AURDEDRAFT_111598.
Crotonoyl-CoA <=> (S)-3-Hydroxybutanoyl-CoA. (S)-3-Hydroxybutanoyl-CoA <=> Crotonoyl-CoA + H2O (R03026, EC 4.2.1.17). Catalysed by enoyl-CoA hydratase: AURDEDRAFT_143741, AURDEDRAFT_89455.
Acetoacetyl-CoA <=> Acetyl-CoA. 2 Acetyl-CoA <=> CoA + Acetoacetyl-CoA (R00238, EC 2.3.1.9). Catalysed by acetyl-CoA C-acetyltransferase: AURDEDRAFT_110683.
Pyruvate <=> Oxaloacetate. ATP + Pyruvate + HCO3- <=> ADP + Orthophosphate + Oxaloacetate (R00344, EC 6.4.1.1). Catalysed by pyruvate carboxylase: AURDEDRAFT_113254.
Oxaloacetate <=> (S)-Malate. (S)-Malate + NAD+ <=> Oxaloacetate + NADH + H+ (R00342, EC 1.1.1.37). Catalysed by malate dehydrogenase: AURDEDRAFT_117202, AURDEDRAFT_174727.
2-Oxoglutarate <=> Isocitrate. Isocitrate + NADP+ <=> 2-Oxoglutarate + CO2 + NADPH + H+ (R00267, EC 1.1.1.42). Catalysed by isocitrate dehydrogenase: AURDEDRAFT_189035.
Isocitrate <=> cis-Aconitate. Isocitrate <=> cis-Aconitate + H2O (R01900, EC 4.2.1.3). Catalysed by aconitate hydratase: AURDEDRAFT_114473.
cis-Aconitate <=> Citrate. Citrate <=> cis-Aconitate + H2O (R01325, EC 4.2.1.3). Catalysed by aconitate hydratase: AURDEDRAFT_114473.
Citrate <=> Acetyl-CoA. ATP + Citrate + CoA <=> ADP + Orthophosphate + Acetyl-CoA + Oxaloacetate (R00352, EC 2.3.3.8). Catalysed by ATP citrate (pro-S)-lyase: AURDEDRAFT_110253.
2-Oxoglutarate + Acetyl-CoA <=> (R)-2-Hydroxybutane-1,2,4-tricarboxylate. Acetyl-CoA + H2O + 2-Oxoglutarate <=> (R)-2-Hydroxybutane-1,2,4-tricarboxylate + CoA (R00271, EC 2.3.3.14). Catalysed by homocitrate synthase: AURDEDRAFT_112769.
(R)-2-Hydroxybutane-1,2,4-tricarboxylate <=> (Z)-But-1-ene-1,2,4-tricarboxylate. (R)-2-Hydroxybutane-1,2,4-tricarboxylate <=> (Z)-But-1-ene-1,2,4-tricarboxylate + H2O (R03444, EC 4.2.1.-). Catalysed by homoaconitase: AURDEDRAFT_78142.
(Z)-But-1-ene-1,2,4-tricarboxylate <=> Homoisocitrate. Homoisocitrate <=> (Z)-But-1-ene-1,2,4-tricarboxylate + H2O (R04371, EC 4.2.1.36). Catalysed by homoaconitate hydratase: AURDEDRAFT_112541.
Homoisocitrate <=> 2-Oxoadipate. Homoisocitrate + NAD+ <=> 2-Oxoadipate + CO2 + NADH + H+ (R01934, EC 1.1.1.87). Catalysed by homoisocitrate dehydrogenase: AURDEDRAFT_110590.
Oxaloacetate + Acetyl-CoA <=> Citrate. Citrate + CoA <=> Acetyl-CoA + H2O + Oxaloacetate (R00351, EC 2.3.3.1, 2.3.3.5). Catalysed by citrate synthase: AURDEDRAFT_110786, AURDEDRAFT_112753, AURDEDRAFT_116705, AURDEDRAFT_88022.
Isocitrate <=> Oxalosuccinate. Isocitrate + NADP+ <=> Oxalosuccinate + NADPH + H+ (R01899, EC 1.1.1.42). Catalysed by isocitrate dehydrogenase: AURDEDRAFT_189035.
Oxalosuccinate <=> 2-Oxoglutarate. Oxalosuccinate <=> 2-Oxoglutarate + CO2 (R00268, EC 1.1.1.42). Catalysed by isocitrate dehydrogenase: AURDEDRAFT_189035.
5-Oxopentanoate <=> Glutarate. 5-Oxopentanoate + NAD+ + H2O <=> Glutarate + NADH + H+ (R02401, EC 1.2.1.20). Catalysed by succinate-semialdehyde dehydrogenase / glutarate-semialdehyde dehydrogenase: AURDEDRAFT_110448.
Glutaryl-CoA <=> Crotonoyl-CoA. Glutaryl-CoA + Electron-transferring flavoprotein <=> Crotonoyl-CoA + Reduced electron-transferring flavoprotein + CO2 (R02488, EC 1.3.8.6). Catalysed by glutaryl-CoA dehydrogenase: AURDEDRAFT_109698.
Glycine <=> L-Serine. 5,10-Methylenetetrahydrofolate + Glycine + H2O <=> Tetrahydrofolate + L-Serine (R00945, EC 2.1.2.1). Catalysed by glycine hydroxymethyltransferase: AURDEDRAFT_107338.
L-Serine <=> Hydroxypyruvate. L-Serine + Glyoxylate <=> Hydroxypyruvate + Glycine (R00588, EC 2.6.1.45). Catalysed by alanine-glyoxylate transaminase / serine-glyoxylate transaminase / serine-pyruvate transaminase: AURDEDRAFT_113262.
Hydroxypyruvate <=> D-Glycerate. D-Glycerate + NAD+ <=> Hydroxypyruvate + NADH + H+ (R01388, EC 1.1.1.26, 1.1.1.81). Catalysed by glyoxylate reductase: AURDEDRAFT_179666; glyoxylate/hydroxypyruvate reductase: AURDEDRAFT_135947, AURDEDRAFT_185600, AURDEDRAFT_60343.
2-Phospho-D-glycerate <=> Phosphoenolpyruvate. 2-Phospho-D-glycerate <=> Phosphoenolpyruvate + H2O (R00658, EC 4.2.1.11). Catalysed by enolase 1/2/3: AURDEDRAFT_51988.
5-Carboxy-2-pentenoyl-CoA <=> (3S)-3-Hydroxyadipyl-CoA. 5-Carboxy-2-pentenoyl-CoA + H2O <=> (3S)-3-Hydroxyadipyl-CoA (R06942, EC 4.2.1.17). Catalysed by enoyl-CoA hydratase: AURDEDRAFT_143741, AURDEDRAFT_89455.
(3S)-3-Hydroxyadipyl-CoA <=> 3-Oxoadipyl-CoA. (3S)-3-Hydroxyadipyl-CoA + NAD+ <=> 3-Oxoadipyl-CoA + NADH + H+ (R06941, EC 1.1.1.157). Catalysed by 3-hydroxybutyryl-CoA dehydrogenase: AURDEDRAFT_102750.
Pyruvate <=> L-Alanine. L-Alanine + 2-Oxoglutarate <=> Pyruvate + L-Glutamate (R00258, EC 2.6.1.2). Catalysed by alanine transaminase: AURDEDRAFT_111540.
Acetate <=> Acetyl phosphate. ATP + Acetate <=> ADP + Acetyl phosphate (R00315, EC 2.7.2.1). Catalysed by acetate kinase: AURDEDRAFT_155970, AURDEDRAFT_156045.
Acetate <=> Acetyl-CoA. ATP + Acetate + CoA <=> AMP + Diphosphate + Acetyl-CoA (R00235, EC 6.2.1.1). Catalysed by acetyl-CoA synthetase: AURDEDRAFT_115216.
Formate + Tetrahydrofolate <=> 10-Formyltetrahydrofolate. Tetrahydrofolate + Formate + ATP <=> ADP + Orthophosphate + 10-Formyltetrahydrofolate (R00943, EC 6.3.4.3). Catalysed by methylenetetrahydrofolate dehydrogenase (NADP+) / methenyltetrahydrofolate cyclohydrolase / formyltetrahydrofolate synthetase: AURDEDRAFT_114390.
10-Formyltetrahydrofolate <=> 5,10-Methenyltetrahydrofolate. 5,10-Methenyltetrahydrofolate + H2O <=> 10-Formyltetrahydrofolate + H+ (R01655, EC 3.5.4.9). Catalysed by methylenetetrahydrofolate dehydrogenase (NADP+) / methenyltetrahydrofolate cyclohydrolase / formyltetrahydrofolate synthetase: AURDEDRAFT_114390.
5,10-Methenyltetrahydrofolate <=> 5,10-Methylenetetrahydrofolate. 5,10-Methylenetetrahydrofolate + NADP+ <=> 5,10-Methenyltetrahydrofolate + NADPH (R01220, EC 1.5.1.5). Catalysed by methylenetetrahydrofolate dehydrogenase (NADP+) / methenyltetrahydrofolate cyclohydrolase / formyltetrahydrofolate synthetase: AURDEDRAFT_114390.
(2R)-3-Sulfolactate <=> 3-Sulfopyruvate. (2R)-3-Sulfolactate + NAD+ <=> 3-Sulfopyruvate + NADH + H+ (R07136, EC 1.1.1.37). Catalysed by malate dehydrogenase: AURDEDRAFT_117202, AURDEDRAFT_174727.
D-Galactonate <=> 2-Dehydro-3-deoxy-D-galactonate. D-Galactonate <=> 2-Dehydro-3-deoxy-D-galactonate + H2O (R03033, EC 4.2.1.6). Catalysed by galactonate dehydratase: AURDEDRAFT_80103.
L-Aspartate <=> 4-Phospho-L-aspartate. ATP + L-Aspartate <=> ADP + 4-Phospho-L-aspartate (R00480, EC 2.7.2.4). Catalysed by aspartate kinase: AURDEDRAFT_114713.
4-Phospho-L-aspartate <=> L-Aspartate 4-semialdehyde. L-Aspartate 4-semialdehyde + Orthophosphate + NADP+ <=> 4-Phospho-L-aspartate + NADPH + H+ (R02291, EC 1.2.1.11). Catalysed by aspartate-semialdehyde dehydrogenase: AURDEDRAFT_111139.
3-Oxopropanoate <=> Acetyl-CoA. 3-Oxopropanoate + CoA + NAD+ <=> Acetyl-CoA + CO2 + NADH + H+ (R00705, EC 1.2.1.18, 1.2.1.27). Catalysed by malonate-semialdehyde dehydrogenase (acetylating) / methylmalonate-semialdehyde dehydrogenase: AURDEDRAFT_109911.
3-Oxopropanoate <=> Acetyl-CoA. 3-Oxopropanoate + CoA + NADP+ <=> Acetyl-CoA + CO2 + NADPH + H+ (R00706, EC 1.2.1.18). Catalysed by malonate-semialdehyde dehydrogenase (acetylating) / methylmalonate-semialdehyde dehydrogenase: AURDEDRAFT_109911.
Glycerone <=> Glycerone phosphate. ATP + Glycerone <=> ADP + Glycerone phosphate (R01011, EC 2.7.1.29). Catalysed by triose/dihydroxyacetone kinase / FAD-AMP lyase (cyclizing): AURDEDRAFT_144277.
D-Fructose 6-phosphate <=> D-Fructose 1,6-bisphosphate. ATP + D-Fructose 6-phosphate <=> ADP + D-Fructose 1,6-bisphosphate (R00756, EC 2.7.1.11). Catalysed by 6-phosphofructokinase 1: AURDEDRAFT_112756, AURDEDRAFT_113448.
(S)-Malate <=> Pyruvate + CO2. (S)-Malate + NADP+ <=> Pyruvate + CO2 + NADPH + H+ (R00216, EC 1.1.1.40). Catalysed by malate dehydrogenase (oxaloacetate-decarboxylating)(NADP+): AURDEDRAFT_137290.
2-Methylcitrate <=> (Z)-But-2-ene-1,2,3-tricarboxylate. 2-Methylcitrate <=> (Z)-But-2-ene-1,2,3-tricarboxylate + H2O (R04424, EC 4.2.1.79). Catalysed by 2-methylcitrate dehydratase: AURDEDRAFT_111220.
D-Galacturonate <=> L-Galactonate. L-Galactonate + NADP+ <=> D-Galacturonate + NADPH + H+ (R07676, EC 1.1.1.-). Catalysed by D-galacturonate reductase: AURDEDRAFT_140930.
Acetaldehyde <=> Acetate. Acetaldehyde + NAD+ + H2O <=> Acetate + NADH + H+ (R00710, EC 1.2.1.3). Catalysed by aldehyde dehydrogenase (NAD+): AURDEDRAFT_105334, AURDEDRAFT_112300, AURDEDRAFT_116280, AURDEDRAFT_180223; aldehyde dehydrogenase family 7 member A1: AURDEDRAFT_82786.
Ethylene oxide <=> Ethylene glycol. Ethylene oxide + H2O <=> Ethylene glycol (R05842, EC 3.3.2.10). Catalysed by soluble epoxide hydrolase / lipid-phosphate phosphatase: AURDEDRAFT_110586, AURDEDRAFT_117379, AURDEDRAFT_117569, AURDEDRAFT_117572, AURDEDRAFT_152313, AURDEDRAFT_175477, AURDEDRAFT_80706.
Glycolate <=> Glyoxylate. Glycolate + NADP+ <=> Glyoxylate + NADPH + H+ (R00465, EC 1.1.1.79). Catalysed by glyoxylate/hydroxypyruvate reductase: AURDEDRAFT_135947, AURDEDRAFT_185600, AURDEDRAFT_60343.
Glycolate <=> Glyoxylate. Glycolate + NAD+ <=> Glyoxylate + NADH + H+ (R00717, EC 1.1.1.26). Catalysed by glyoxylate reductase: AURDEDRAFT_179666.
3-Hydroxypropanoate <=> 3-Oxopropanoate. 3-Hydroxypropanoate + NAD+ <=> 3-Oxopropanoate + NADH + H+ (R01608, EC 1.1.1.59). Catalysed by 3-hydroxyisobutyrate/3-hydroxypropionate dehydrogenase: AURDEDRAFT_89096.
Succinate <=> Succinyl-CoA. ITP + Succinate + CoA <=> IDP + Orthophosphate + Succinyl-CoA (R00727, EC 6.2.1.4). Catalysed by succinyl-CoA synthetase alpha subunit: AURDEDRAFT_109719; succinyl-CoA synthetase beta subunit: AURDEDRAFT_109786.
(S)-Malate <=> Glyoxylate. (S)-Malate + CoA <=> Acetyl-CoA + H2O + Glyoxylate (R00472, EC 2.3.3.9). Catalysed by malate synthase: AURDEDRAFT_111151, AURDEDRAFT_115689.
Pyruvate <=> Phosphoenolpyruvate. ATP + Pyruvate <=> ADP + Phosphoenolpyruvate (R00200, EC 2.7.1.40). Catalysed by pyruvate kinase: AURDEDRAFT_109880.
Pyruvate <=> Acetyl-CoA. Pyruvate + CoA + NAD+ <=> Acetyl-CoA + CO2 + NADH + H+ (R00209, EC 1.2.1.104). Catalysed by pyruvate dehydrogenase E1 component subunit alpha: AURDEDRAFT_110977; pyruvate dehydrogenase E1 component subunit beta: AURDEDRAFT_52884; dihydrolipoyl dehydrogenase: AURDEDRAFT_109677; pyruvate dehydrogenase E2 component (dihydrolipoyllysine-residue acetyltransferase): AURDEDRAFT_181666.
Pyruvate + Succinate semialdehyde <=> 2,4-Dihydroxyhept-2-enedioate. Succinate semialdehyde + Pyruvate <=> 2,4-Dihydroxyhept-2-enedioate (R01647, EC 4.1.2.52). Catalysed by 4-hydroxy-2-oxoheptanedioate aldolase: AURDEDRAFT_160623.
Succinate semialdehyde <=> Succinate. Succinate semialdehyde + NAD+ + H2O <=> Succinate + NADH + H+ (R00713, EC 1.2.1.16). Catalysed by succinate-semialdehyde dehydrogenase / glutarate-semialdehyde dehydrogenase: AURDEDRAFT_110448.
Succinate semialdehyde <=> Succinate. Succinate semialdehyde + NADP+ + H2O <=> Succinate + NADPH + H+ (R00714, EC 1.2.1.16, 1.2.1.79). Catalysed by succinate-semialdehyde dehydrogenase / glutarate-semialdehyde dehydrogenase: AURDEDRAFT_110448.
(S)-3-Hydroxybutanoyl-CoA <=> Acetoacetyl-CoA. (S)-3-Hydroxybutanoyl-CoA + NADP+ <=> Acetoacetyl-CoA + NADPH + H+ (R01976, EC 1.1.1.157). Catalysed by 3-hydroxybutyryl-CoA dehydrogenase: AURDEDRAFT_102750.
